# Novobiocin biosynthesis - Actinoalloteichus sp. AHMU CJ021
KEGG pathway acta00401
Organism: Actinoalloteichus sp. AHMU CJ021 (Prokaryotes > Bacteria > Actinomycetota > Actinoalloteichus)
Projected from a reference pathway through KEGG orthologs, so not all of it need apply to this organism.
Only part of this genome's gene assignments is listed here.
Class: Metabolism > Biosynthesis of other secondary metabolites

Reactions
  L-Tyrosine <=> 3-(4-Hydroxyphenyl)pyruvate. L-Tyrosine + 2-Oxoglutarate <=> 3-(4-Hydroxyphenyl)pyruvate + L-Glutamate (R00734, EC 2.6.1.1, 2.6.1.9). Catalysed by aspartate aminotransferase: C1701_13165; histidinol-phosphate aminotransferase: hisC (C1701_10055), C1701_20275.
